Streptomycin biosynthesis - Vibrio sp. BS-M-Sm-2
KEGG pathway vibr00521
Organism: Vibrio sp. BS-M-Sm-2
Projected from a reference pathway through KEGG orthologs, so not all of it need apply to this organism.
Only part of this genome's gene assignments is listed here.
Class: Metabolism > Biosynthesis of other secondary metabolites

Reactions:
D-Glucose 1-phosphate <=> D-Glucose 6-phosphate (R08639, EC 5.4.2.2). Catalysed by phosphoglucomutase: pgm (ACJ3Y0_13000).
1D-myo-Inositol 3-phosphate => myo-Inositol. 1D-myo-Inositol 3-phosphate + H2O <=> myo-Inositol + Orthophosphate (R01187, EC 3.1.3.25). Catalysed by myo-inositol-1(or 4)-monophosphatase: suhB (ACJ3Y0_05560).
